Retinol metabolism in Lacticaseibacillus rhamnosus
Subsystem of Lactobacillus rhamnosus strain Lr032 (Tjmoutinho/Lactobacillus), a genome-scale metabolic model of Lacticaseibacillus rhamnosus. It holds 4 reactions and 5 genes.
The model file names no subsystems; reactions are grouped by the subsystem or pathway that their identifiers have in BiGG, VMH, KEGG or MetaCyc, so a group may be only a fragment of its pathway.

1. Palmitoyl-CoA:retinol O-acyltransferase (rxn01701_c), EC 2.3.1.76
   Palmitoyl-CoA + Retinol <=> CoA + Retinol palmitate  (cytosol)
   Genes: 47715__SBML_DOTaSBML_DOT__peg_._1623 or 47715__SBML_DOTaSBML_DOT__peg_._2259

2. Acyl-CoA:retinol O-acyltransferase (rxn06160_c), EC 2.3.1.76
   Retinol + Acyl-CoA <=> CoA + H+ + Retinyl ester  (cytosol)
   Genes: 47715__SBML_DOTaSBML_DOT__peg_._1623 or 47715__SBML_DOTaSBML_DOT__peg_._2259

3. Retinol:NAD+ oxidoreductase (rxn01530_c), EC 1.1.1.1, 1.1.1.105
   NAD + Retinol <=> NADH + H+ + Retinal  (cytosol)
   Genes: 47715__SBML_DOTaSBML_DOT__peg_._1102 or 47715__SBML_DOTaSBML_DOT__peg_._3609 or 47715__SBML_DOTaSBML_DOT__peg_._511

4. Palmitoyl-CoA:retinol O-acyltransferase (rxn11892_c), EC 2.3.1.76
   Palmitoyl-CoA + 11-cis-Retinol <=> CoA + 11-cis-Retinyl palmitate  (cytosol)
   Genes: 47715__SBML_DOTaSBML_DOT__peg_._1623 or 47715__SBML_DOTaSBML_DOT__peg_._2259